Model Exported from COBRA Toolbox (beggi9/ElAA4): Tyrosine, Tryptophan, and Phenylalanine Metabolism
Organism: an organism or community that the file does not name
19 reactions and 19 genes.

1. 3-deoxy-D-arabino-heptulosonate 7-phosphate synthetase, EC 2.5.1.54
   H2O + Phosphoenolpyruvate + D-Erythrose 4-phosphate => Phosphate + 2-Dehydro-3-deoxy-D-arabino-heptonate 7-phosphate  (cytoplasm)
   Genes: COBRAProtein480 [BUE86_RS20050] or COBRAProtein479 [BUE86_RS07710] or COBRAProtein478 [BUE86_RS04965]

2. 3-dehydroquinate synthase, EC 4.2.3.4
   2-Dehydro-3-deoxy-D-arabino-heptonate 7-phosphate => Phosphate + 3-Dehydroquinate  (cytoplasm)
   Genes: COBRAProtein511 [BUE86_RS16255]

3. 3-dehydroquinate dehydratase, irreversible, EC 4.2.1.10
   3-Dehydroquinate => H2O + 3-Dehydroshikimate  (cytoplasm)

4. Shikimate dehydrogenase, EC 1.1.1.25, 1.1.1.282
   H+ + Nicotinamide adenine dinucleotide phosphate - reduced + 3-Dehydroshikimate <=> Nicotinamide adenine dinucleotide phosphate + Shikimate  (cytoplasm)
   Genes: COBRAProtein1192 [BUE86_RS16710]

5. Shikimate kinase, EC 2.7.1.71
   ATP + Shikimate => H+ + ADP + Shikimate 5-phosphate  (cytoplasm)
   Genes: COBRAProtein1194 [BUE86_RS16250] or COBRAProtein1193 [BUE86_RS09790]

6. 3-phosphoshikimate 1-carboxyvinyltransferase, EC 2.5.1.19
   Phosphoenolpyruvate + Shikimate 5-phosphate <=> Phosphate + 5-O-(1-Carboxyvinyl)-3-phosphoshikimate  (cytoplasm)
   Genes: COBRAProtein1110 [BUE86_RS06760]

7. Chorismate synthase, EC 4.2.3.5
   5-O-(1-Carboxyvinyl)-3-phosphoshikimate => Phosphate + Chorismate  (cytoplasm)
   Genes: COBRAProtein392 [BUE86_RS21095]

8. Anthranilate synthase, EC 4.1.3.27
   L-Glutamine + Chorismate => H+ + L-Glutamate + Pyruvate + Anthranilate  (cytoplasm)
   Genes: COBRAProtein262 [BUE86_RS01860] and COBRAProtein263 [BUE86_RS01865]

9. Anthranilate phosphoribosyltransferase, EC 2.4.2.18
   5-Phospho-alpha-D-ribose 1-diphosphate + Anthranilate => Diphosphate + N-(5-Phospho-D-ribosyl)anthranilate  (cytoplasm)
   Genes: COBRAProtein262 [BUE86_RS01860]

10. Phosphoribosylanthranilate isomerase (irreversible), EC 5.3.1.24
   N-(5-Phospho-D-ribosyl)anthranilate => 1-(2-Carboxyphenylamino)-1-deoxy-D-ribulose 5-phosphate  (cytoplasm)
   Genes: COBRAProtein796 [BUE86_RS01855]

11. Indole-3-glycerol-phosphate synthase, EC 4.1.1.48
   H+ + 1-(2-Carboxyphenylamino)-1-deoxy-D-ribulose 5-phosphate => H2O + CO2 + C'-(3-Indolyl)-glycerol 3-phosphate  (cytoplasm)
   Genes: COBRAProtein796 [BUE86_RS01855]

12. Tryptophan synthase (indoleglycerol phosphate), EC 4.2.1.20
   L-Serine + C'-(3-Indolyl)-glycerol 3-phosphate => H2O + Glyceraldehyde 3-phosphate + L-Tryptophan  (cytoplasm)
   Genes: COBRAProtein1265 [BUE86_RS01850] and COBRAProtein1264 [BUE86_RS01845]

13. Tryptophan synthase (indoleglycerol phosphate), EC 4.1.2.8, 4.2.1.20
   C'-(3-Indolyl)-glycerol 3-phosphate => Glyceraldehyde 3-phosphate + Indole  (cytoplasm)
   Genes: COBRAProtein1265 [BUE86_RS01850] and COBRAProtein1264 [BUE86_RS01845]

14. Tryptophan synthase (indole), EC 4.2.1.122, 4.2.1.20
   L-Serine + Indole => H2O + L-Tryptophan  (cytoplasm)
   Genes: COBRAProtein1265 [BUE86_RS01850] and COBRAProtein1264 [BUE86_RS01845]

15. Phenylalanine transaminase, EC 2.6.1.57, 2.6.1.5, 2.6.1.9, 2.6.1.1
   2-Oxoglutarate + L-Phenylalanine <=> L-Glutamate + Phenylpyruvate  (cytoplasm)
   Genes: COBRAProtein321 [BUE86_RS12915] or COBRAProtein320 [BUE86_RS06665] or COBRAProtein797 [BUE86_RS15095]

16. Tyrosine transaminase, EC 2.6.1.57, 2.6.1.5, 2.6.1.9, 2.6.1.1
   2-Oxoglutarate + L-Tyrosine <=> L-Glutamate + 3-(4-Hydroxyphenyl)pyruvate  (cytoplasm)
   Genes: COBRAProtein321 [BUE86_RS12915] or COBRAProtein320 [BUE86_RS06665] or COBRAProtein797 [BUE86_RS15095]

17. Chorismate mutase, EC 5.4.99.5
   Chorismate => Prephenate  (cytoplasm)
   Genes: COBRAProtein391 [BUE86_RS20065] or COBRAProtein390 [BUE86_RS20055]

18. Prephenate dehydrogenase, EC 1.3.1.12
   Nicotinamide adenine dinucleotide + Prephenate => Nicotinamide adenine dinucleotide - reduced + CO2 + 3-(4-Hydroxyphenyl)pyruvate  (cytoplasm)
   Genes: COBRAProtein390 [BUE86_RS20055]

19. Prephenate dehydratase, EC 4.2.1.91, 4.2.1.51
   H+ + Prephenate => H2O + CO2 + Phenylpyruvate  (cytoplasm)
   Genes: COBRAProtein391 [BUE86_RS20065]

Genes: COBRAProtein262, COBRAProtein263, COBRAProtein391, COBRAProtein390, COBRAProtein392, COBRAProtein480, COBRAProtein479, COBRAProtein478, COBRAProtein511, COBRAProtein796, COBRAProtein321, COBRAProtein320, COBRAProtein797, COBRAProtein1110, COBRAProtein1192, COBRAProtein1194, COBRAProtein1193, COBRAProtein1265, COBRAProtein1264